Pathway: Lysine biosynthesis - Methanococcus maripaludis KA1
KEGG pathway mmak00300
Organism: Methanococcus maripaludis KA1 (Prokaryotes > Archaea > Methanobacteriota > Methanococcus)
Derived from the reference map by orthology, which does not show that the pathway is active here.
Class: Metabolism > Amino acid metabolism

Lysine biosynthesis, DAP aminotransferase pathway, aspartate => lysine (module M00527, complete in this genome):
(1) L-Aspartate => 4-Phospho-L-aspartate. ATP + L-Aspartate <=> ADP + 4-Phospho-L-aspartate (R00480, EC 2.7.2.4). Catalysed by aspartate kinase: MMKA1_11770.
(2) 4-Phospho-L-aspartate => L-Aspartate 4-semialdehyde. L-Aspartate 4-semialdehyde + Orthophosphate + NADP+ <=> 4-Phospho-L-aspartate + NADPH + H+ (R02291, EC 1.2.1.11). Catalysed by aspartate-semialdehyde dehydrogenase: asd (MMKA1_16150).
(3) L-Aspartate 4-semialdehyde => (2S,4S)-4-Hydroxy-2,3,4,5-tetrahydrodipicolinate. L-Aspartate 4-semialdehyde + Pyruvate <=> (2S,4S)-4-Hydroxy-2,3,4,5-tetrahydrodipicolinate + H2O (R10147, EC 4.3.3.7). Catalysed by 4-hydroxy-tetrahydrodipicolinate synthase: dapA (MMKA1_06240).
(4) (2S,4S)-4-Hydroxy-2,3,4,5-tetrahydrodipicolinate => 2,3,4,5-Tetrahydrodipicolinate. 2,3,4,5-Tetrahydrodipicolinate + NAD+ + H2O <=> (2S,4S)-4-Hydroxy-2,3,4,5-tetrahydrodipicolinate + NADH + H+ (R04198, EC 1.17.1.8). Catalysed by 4-hydroxy-tetrahydrodipicolinate reductase: dapB (MMKA1_10210). Alternatively: 2,3,4,5-Tetrahydrodipicolinate + NADP+ + H2O <=> (2S,4S)-4-Hydroxy-2,3,4,5-tetrahydrodipicolinate + NADPH + H+ (R04199, EC 1.17.1.8). Catalysed by 4-hydroxy-tetrahydrodipicolinate reductase: dapB.
(5) 2,3,4,5-Tetrahydrodipicolinate <=> LL-2,6-Diaminoheptanedioate. LL-2,6-Diaminoheptanedioate + 2-Oxoglutarate <=> 2,3,4,5-Tetrahydrodipicolinate + L-Glutamate + H2O (R07613, EC 2.6.1.83). Catalysed by LL-diaminopimelate aminotransferase: MMKA1_17560.
(6) LL-2,6-Diaminoheptanedioate <=> meso-2,6-Diaminoheptanedioate (R02735, EC 5.1.1.7). Catalysed by diaminopimelate epimerase: dapF (MMKA1_10150).
(7) meso-2,6-Diaminoheptanedioate => L-Lysine. meso-2,6-Diaminoheptanedioate <=> L-Lysine + CO2 (R00451, EC 4.1.1.20). Catalysed by diaminopimelate decarboxylase: lysA (MMKA1_13750).

Lysine biosynthesis, succinyl-DAP pathway, aspartate => lysine (module M00016, partly present):
(1) L-Aspartate => 4-Phospho-L-aspartate. Reaction R00480 (MMKA1_11770), as in step 1 of module M00527.
(2) 4-Phospho-L-aspartate => L-Aspartate 4-semialdehyde. Reaction R02291 (asd), as in step 2 of module M00527.
(3) L-Aspartate 4-semialdehyde => (2S,4S)-4-Hydroxy-2,3,4,5-tetrahydrodipicolinate. Reaction R10147 (dapA), as in step 3 of module M00527.
(4) (2S,4S)-4-Hydroxy-2,3,4,5-tetrahydrodipicolinate => 2,3,4,5-Tetrahydrodipicolinate. Reaction R04198 (dapB), as in step 4 of module M00527. Alternatively: Reaction R04199 (dapB), as in step 4 of module M00527.
(5) 2,3,4,5-Tetrahydrodipicolinate => N-Succinyl-2-L-amino-6-oxoheptanedioate. Reaction R04365. No gene is listed for this step.
(6) N-Succinyl-2-L-amino-6-oxoheptanedioate <=> N-Succinyl-LL-2,6-diaminoheptanedioate. N-Succinyl-LL-2,6-diaminoheptanedioate + 2-Oxoglutarate <=> N-Succinyl-2-L-amino-6-oxoheptanedioate + L-Glutamate (R04475, EC 2.6.1.17). Catalysed by acetylornithine/N-succinyldiaminopimelate aminotransferase: argD (MMKA1_12740).
(7) N-Succinyl-LL-2,6-diaminoheptanedioate => LL-2,6-Diaminoheptanedioate. N-Succinyl-LL-2,6-diaminoheptanedioate + H2O <=> Succinate + LL-2,6-Diaminoheptanedioate (R02734, EC 3.5.1.18). Catalysed by succinyl-diaminopimelate desuccinylase: MMKA1_16220.
(8) LL-2,6-Diaminoheptanedioate <=> meso-2,6-Diaminoheptanedioate. Reaction R02735 (dapF), as in step 6 of module M00527.
(9) meso-2,6-Diaminoheptanedioate => L-Lysine. Reaction R00451 (lysA), as in step 7 of module M00527.

Further reactions:
  2-Oxoglutarate + Acetyl-CoA => (R)-2-Hydroxybutane-1,2,4-tricarboxylate. Acetyl-CoA + H2O + 2-Oxoglutarate <=> (R)-2-Hydroxybutane-1,2,4-tricarboxylate + CoA (R00271, EC 2.3.3.14). Catalysed by methanogen homocitrate synthase: cimA (MMKA1_01580).
  (R)-2-Hydroxybutane-1,2,4-tricarboxylate <=> (Z)-But-1-ene-1,2,4-tricarboxylate. (R)-2-Hydroxybutane-1,2,4-tricarboxylate <=> (Z)-But-1-ene-1,2,4-tricarboxylate + H2O (R03444, EC 4.2.1.114). Catalysed by methanogen homoaconitase large subunit: leuD (MMKA1_17030); methanogen homoaconitase small subunit: leuD (MMKA1_04000).
  (Z)-But-1-ene-1,2,4-tricarboxylate <=> Homoisocitrate. Homoisocitrate <=> (Z)-But-1-ene-1,2,4-tricarboxylate + H2O (R04371, EC 4.2.1.114). Catalysed by methanogen homoaconitase large subunit: leuD; methanogen homoaconitase small subunit: leuD.
  Homoisocitrate <=> 2-Oxoadipate. Homoisocitrate + NAD+ <=> 2-Oxoadipate + CO2 + NADH + H+ (R01934, EC 1.1.1.87). Catalysed by methanogen homoisocitrate dehydrogenase: aksF (MMKA1_09750).
  2-Oxoadipate <=> L-2-Aminoadipate. L-2-Aminoadipate + 2-Oxoglutarate <=> 2-Oxoadipate + L-Glutamate (R01939, EC 2.6.1.39). Catalysed by 2-aminoadipate transaminase: MMKA1_01010.
  L-Homoserine <=> L-Aspartate 4-semialdehyde. L-Homoserine + NAD+ <=> L-Aspartate 4-semialdehyde + NADH + H+ (R01773, EC 1.1.1.3). Catalysed by homoserine dehydrogenase: hom (MMKA1_19360).
  L-Homoserine <=> L-Aspartate 4-semialdehyde. L-Homoserine + NADP+ <=> L-Aspartate 4-semialdehyde + NADPH + H+ (R01775, EC 1.1.1.3). Catalysed by homoserine dehydrogenase: hom.

Modules complete in this genome:
  Lysine biosynthesis, DAP aminotransferase pathway, aspartate => lysine (M00527)
  2-Oxocarboxylic acid chain extension, 2-oxoglutarate => 2-oxoadipate => 2-oxopimelate => 2-oxosuberate (M00608)
